One subsystem of AGORA2 Staphylococcus aureus subsp aureus Btn1260, a genome-scale metabolic model of Staphylococcus aureus subsp aureus Btn1260, version 2.01: 11 reactions and 3 genes.

reaction | equation | compartment | EC | gene rule | PMID
Cobinamide adenyltransferase | ATP + Cobinamide + H+ ⇌ Adenosyl cobinamide + triphosphate(5-) | cytosol | 2.5.1.17 | - | -
Adenosyl cobinamide kinase | Adenosyl cobinamide + ATP → Adenosyl cobinamide phosphate + ADP + H+ | cytosol | 2.7.1.156 | - | -
Adenosyl cobinamide phosphate guanyltransferase | Adenosyl cobinamide phosphate + GTP + H+ → Adenosine-GDP-cobinamide + Diphosphate | cytosol | 2.7.1.156 | - | -
Adenosylcobalamin 5-phosphate synthase | Adenosine-GDP-cobinamide + N1-(alpha-D-ribosyl)-5,6-dimethylbenzimidazole → Adenosylcobalamin + GMP + H+ | cytosol | 3.1.3.73 | - | -
cob(I)alamin adenosyltransferase | ATP + Cob(I)alamin + H+ ⇌ Adenosylcobalamin + triphosphate(5-) | cytosol | 2.5.1.17 | - | -
Oxygen Independent coproporphyrinogen-III oxidase | 2 S-Adenosyl-L-methionine + Coproporphyrinogen III → 2 CO2 + 2 5-Deoxyadenosine + 2 L-methionine + Protoporphyrinogen IX | cytosol | 1.3.99.22 | - | -
alpha-ribazole 5-phosphate phosphatase | N1-(5-Phospho-alpha-D-ribosyl)-5,6-dimethylbenzimidazole + H2O → phosphate + N1-(alpha-D-ribosyl)-5,6-dimethylbenzimidazole | cytosol | 3.1.3.- | - | -
S adenosyl L methionine uroporphyrinogen III C methyltransferase | S-Adenosyl-L-methionine + Uroporphyrinogen III ⇌ S-Adenosyl-L-homocysteine + H+ + Precorrin 1 | cytosol | - | SDAG_RS16055 | -
S adenosyl L methionine precorrin 1 C methyltransferase | S-Adenosyl-L-methionine + Precorrin 1 ⇌ S-Adenosyl-L-homocysteine + dihydrosirohydrochlorin | cytosol | - | SDAG_RS16055 | -
sirohydrochlorin dehydrogenase (NAD) | dihydrosirohydrochlorin + NAD+ → H+ + NADH + sirohydrochlorin | cytosol | 1.3.1.76, 2.1.1.107 | 585148.3.2187_2.peg or 585148.3.2406_1.peg | -
sirohydrochlorin ferrochelatase | Fe2+ + sirohydrochlorin → 3 H+ + Siroheme | cytosol | 2.1.1.107, 1.3.1.76, 4.99.1.4 | - | -

Genes: SDAG_RS16055, 585148.3.2187_2.peg, 585148.3.2406_1.peg

Subsystem: Vitamin B12 metabolism